One subsystem of Nostoc-punctiforme (paromita98/RECONSTRUCTION-OF-GENOME-SCALE-METABOLIC-MODEL), a genome-scale metabolic model of Nostoc punctiforme: 31 reactions and 9 genes.

reaction | equation | compartment | EC | gene rule | PMID
glycine:oxygen oxidoreductase (deaminating) | H2O + O2 + Glycine -> H2O2 + Glyoxalate + NH3 | cytosol | 1.4.3.3, 1.4.3.19 | NC_010628_1_5099491_5097473 | -
butanoyl-CoA:glyoxylate C-butanoyltransferase (thioester-hydrolysing, 1-carboxypropyl-forming) | H2O + Glyoxalate + Butyryl-CoA -> H+ + CoA + 3-Ethylmalate | cytosol | 2.3.3.7, 4.1.3.10 | - | -
Ethanol:NAD+ oxidoreductase | NAD + Ethanol <-> H+ + NADH + Acetaldehyde | cytosol | 1.1.1.1 | NC_010628_1_7714506_7713340 | -
rxn00544 | TPP + Acetaldehyde <-> 2-Hydroxyethyl-ThPP | cytosol | 4.1.1.1 | NC_010628_1_2590894_2592600 | -
(2R,3S)-3-methylmalate:NAD+ oxidoreductase | NAD + D-erythro-3-Methylmalate -> CO2 + NADH + 2-Oxobutyrate | cytosol | 1.1.1.85 | NC_010628_1_3052029_3052976 or NC_010628_1_3470977_3469916 | -
Glycerol:NAD+ oxidoreductase | NAD + Glycerol <-> H+ + NADH + D-Glyceraldehyde | cytosol | 1.1.1.1 | NC_010628_1_2990710_2989949 or NC_010628_1_7714506_7713340 | -
Retinol:NAD+ oxidoreductase | NAD + Retinol <-> H+ + NADH + Retinal | cytosol | 1.1.1.1 | NC_010628_1_7714506_7713340 | -
Propane-1,3-diol:NAD+ 1-oxidoreductase | H+ + NADH + Propanal <-> NAD + Optal | cytosol | 1.1.1.1 | NC_010628_1_7714506_7713340 | -
Phenylethylalcohol:NAD+ oxidoreductase | NAD + 2-phenylethanol <-> H+ + NADH + alpha-Tolualdehyde | cytosol | 1.1.1.1 | NC_010628_1_7714506_7713340 | -
(3S)-3-Methyl-2-oxopentanoate carboxy-lyase | H+ + 3MOP -> CO2 + 2-Methylbutanal | cytosol | 4.1.1.72 | NC_010628_1_2590897_2592552 | -
4-Hydroxyphenylethanol:NAD+ oxidoreductase | NAD + Tyrosol <-> H+ + NADH + 4-Hydroxyphenylacetaldehyde | cytosol | 1.1.1.1 | NC_010628_1_7714506_7713340 | -
3-Isopropylmalate:NAD+ oxidoreductase | NAD + 3-Isopropylmalate <-> H+ + NADH + 2-isopropyl-3-oxosuccinate | cytosol | 1.1.1.85 | NC_010628_1_3052029_3052976 or NC_010628_1_3470977_3469916 | -
rxn03282 | NAD + 5beta-Cholestane-3alpha,7alpha,26-triol <-> H+ + NADH + 3alpha,7alpha-Dihydroxy-5beta-cholestan-26-al | cytosol | 1.1.1.1 | NC_010628_1_7714506_7713340 | -
3,4-Dihydroxyphenylethyleneglycol:NAD+ oxidoreductase | NAD + 3,4-Dihydroxyphenylethyleneglycol <-> H+ + NADH + 3,4-Dihydroxymandelaldehyde | cytosol | 1.1.1.1 | NC_010628_1_7714506_7713340 | -
3-Methylbutanol:NAD(P) oxidoreductase | NAD + Isoamyl alcohol <-> H+ + NADH + 3-Methylbutanal | cytosol | 1.1.1.1 | NC_010628_1_7714506_7713340 | -
D-alanine:oxygen oxidoreductase (deaminating) | H2O + O2 + D-Alanine -> Pyruvate + H2O2 + NH3 | cytosol | 1.4.3.3, 1.4.3.19 | NC_010628_1_5099491_5097473 | -
pyruvate:thiamin diphosphate acetaldehydetransferase (decarboxylating) | H+ + Pyruvate + TPP -> CO2 + 2-Hydroxyethyl-ThPP | cytosol | 2.2.1.6, 4.1.3.18 | NC_010628_1_2128811_2127060 or NC_010628_1_5748961_5747357 or NC_010628_1_2590894_2592600 | -
pyruvate carboxy-lyase (acetaldehyde-forming) | H+ + Pyruvate -> CO2 + Acetaldehyde | cytosol | 4.1.1.1 | NC_010628_1_2590894_2592600 | -
sarcosine:oxygen oxidoreductase (deaminating) | H2O + O2 + Sarcosine -> H2O2 + Glyoxalate + Methanamine | cytosol | 1.4.3.3, 1.4.3.19 | NC_010628_1_5099491_5097473 | -
N-ethylglycine:oxygen oxidoreductase (deaminating) | H2O + O2 + N-Ethylglycine -> H2O2 + Glyoxalate + Ethylamine | cytosol | 1.4.3.3, 1.4.3.19 | NC_010628_1_5099491_5097473 | -
1-hydroxymethylnaphthalene:NAD+ oxidoreductase | NAD + 1-Naphthalenemethanol <-> H+ + NADH + 1-Naphthaldehyde | cytosol | 1.1.1.1 | NC_010628_1_7714506_7713340 | -
(2-naphthyl)methanol:NAD+ oxidoreductase | NAD + (2-Naphthyl)methanol <-> H+ + NADH + 2-Naphthaldehyde | cytosol | 1.1.1.1 | NC_010628_1_7714506_7713340 | -
Trichloroethanol:NAD+ oxidoreductase | H+ + NADH + Chloral hydrate -> H2O + NAD + Trichloroethanol | cytosol | 1.1.1.1 | NC_010628_1_7714506_7713340 | -
3-isopropylmalate dehydrogenase | NAD + 3-Isopropylmalate -> CO2 + NADH + 4MOP | cytosol | 1.1.1.85 | NC_010628_1_3052029_3052976 or NC_010628_1_3470977_3469916 | -
4-Methyl-2-oxopentanoate decarboxylase | H+ + 4MOP -> CO2 + 3-Methylbutanal | cytosol | 4.1.1.1 | NC_010628_1_2590894_2592600 | -
alcophosphamide:NAD+ oxidoreductase | H+ + NADH + Aldophosphamide <-> NAD + Alcophosphamide | cytosol | 1.1.1.1 | NC_010628_1_7714506_7713340 | -
2-phenyl-1,3-propanediol monocarbamate:NAD+ oxidoreductase | NAD + 2-Phenyl-1,3-propanediol monocarbamate <-> H+ + NADH + 3-Carbamoyl-2-phenylpropionaldehyde | cytosol | 1.1.1.1 | NC_010628_1_7714506_7713340 | -
4-hydroxy-5-phenyltetrahydro-1,3-oxazin-2-one:NAD+ oxidoreductase | NAD + 4-Hydroxy-5-phenyltetrahydro-1,3-oxazin-2-one <-> H+ + NADH + 5-Phenyl-1,3-oxazinane-2,4-dione | cytosol | 1.1.1.1 | NC_010628_1_7714506_7713340 | -
trans-3-Chloro-2-propene-1-ol:NAD+ oxidoreductase | NAD + trans-3-Chloro-2-propene-1-ol <-> H+ + NADH + 3-Chloroallyl aldehyde | cytosol | 1.1.1.1 | NC_010628_1_7714506_7713340 | -
cis-3-Chloro-2-propene-1-ol:NAD+ oxidoreductase | NAD + cis-3-Chloro-2-propene-1-ol <-> H+ + NADH + cis-3-Chloroallyl aldehyde | cytosol | 1.1.1.1 | NC_010628_1_7714506_7713340 | -
glycine oxidase | O2 + Glycine -> H+ + H2O2 + Iminoglycine | cytosol | 1.4.3.3, 1.4.3.19 | NC_010628_1_5099491_5097473 | -

Subsystem: butanol and isobutanol biosynthesis (engineered)